One subsystem of Acaryochloris marina MBIC11017 (bernardnguyen/RetSynth), a genome-scale metabolic model of Acaryochloris marina MBIC11017: 4 reactions and 3 genes.
The model file names no subsystems; reactions are grouped by the subsystem or pathway that their identifiers have in BiGG, VMH, KEGG or MetaCyc, so a group may be only a fragment of its pathway.

1. (S)-Tetrahydrocolumbamine:oxigen oxidoreductase, EC 1.3.3.8
   2 O2 + H+ + Isocorypalmine <-> 2 H2O2 + Columbamine  (cytosol)
   Genes: 329726_._14_._peg_._1472

2. (R)-reticuline:NADP+ oxidoreductase, EC 1.5.1.27
   NADPH + 1,2-Dehydroreticuline <-> NADP + (R)-Reticuline  (cytosol)
   Genes: 329726_._14_._peg_._1882 or 329726_._14_._peg_._5658

3. tetrahydropalmatine:oxygen oxidoreductase, EC 1.3.3.8
   2 O2 + H+ + Tetrahydropalmatine <-> 2 H2O2 + Palmatine  (cytosol)
   Genes: 329726_._14_._peg_._1472

4. (S)-Tetrahydroberberine:oxigen oxidoreductase, EC 1.3.3.8
   2 O2 + H+ + (S)-Canadine <-> 2 H2O2 + Berberine  (cytosol)
   Genes: 329726_._14_._peg_._1472

Subsystem: Isoquinoline alkaloid biosynthesis